sucrose degradation III (sucrose invertase) in an organism or community that the file does not name
Subsystem of akk_GCF_018847015.1 (Zhangjyfree/fast-mic-manuscript), a genome-scale metabolic model of an organism or community that the file does not name. It holds 5 reactions and 2 genes.

reaction | equation | compartment | EC | gene rule | PMID
D-glucose-6-phosphate aldose-ketose-isomerase | D-glucose-6-phosphate ⇌ D-fructose-6-phosphate | cytosol | 5.3.1.9 | NZ_CP072018_1_2411 | -
beta-D-Glucose 6-phosphate ketol-isomerase | beta-D-Glucose 6-phosphate ⇌ D-fructose-6-phosphate | cytosol | 5.3.1.9 | NZ_CP072018_1_2411 | -
sucrose glucohydrolase | H2O + Sucrose → D-Glucose + D-Fructose | cytosol | 3.2.1.20 | NZ_CP072018_1_2244 | -
alpha-D-Glucose 6-phosphate ketol-isomerase | D-glucose-6-phosphate ⇌ beta-D-Glucose 6-phosphate | cytosol | 5.3.1.9 | NZ_CP072018_1_2411 | -
alpha-D-Glucose 6-phosphate ketol-isomerase | 6-O-phosphonato-alpha-D-glucopyranose ⇌ 6-O-phosphonato-beta-D-fructofuranose | cytosol | 5.3.1.9 | NZ_CP072018_1_2411 | -